One subsystem of AGORA2 Staphylococcus aureus subsp aureus VRS9, a genome-scale metabolic model of Staphylococcus aureus subsp aureus VRS9, version 2.01: 67 reactions and 31 genes.

- 2,3-cyclic UMP(1-) + H2O => 3-UMP(2-) + H+ in the cytosol. 2,3-Cyclic UMP 3-nucleotidohydrolase (EC 3.1.4.16), encoded by MQQ_RS06200 or MQQ_RS10095.
- 2,3-Cyclic CMP + H2O => 3-cmp + H+ in the cytosol. 2,3-Cyclic CMP 3-nucleotidohydrolase (EC 3.1.4.16), encoded by MQQ_RS06200 or MQQ_RS10095.
- 2,3-Cyclic AMP + H2O => 3-AMP(2-) + H+ in the cytosol. 2,3-Cyclic AMP 3-nucleotidohydrolase (EC 3.1.4.16), encoded by MQQ_RS06200 or MQQ_RS10095.
- 2,3-Cyclic GMP + H2O => 3-GMP + H+ in the cytosol. 2,3-Cyclic GMP 3-nucleotidohydrolase (EC 3.1.4.16), encoded by MQQ_RS06200 or MQQ_RS10095.
- AMP + ATP <=> 2 ADP in the cytosol. Adenylate Kinase (EC 2.7.4.3), encoded by 1116222.3.2163_17.peg.
- AMP + triphosphate(5-) <=> ADP + Diphosphate in the cytosol. adenylate kinase (Inorganic triphosphate) (EC 2.7.4.3), encoded by MQQ_RS16370.
- AMP + GTP <=> ADP + GDP in the cytosol. Adentylate Kinase (GTP) (EC 2.7.4.10, 2.7.4.4), encoded by 1116222.3.2163_17.peg.
- ATP => 3,5-cyclic AMP(1-) + Diphosphate in the cytosol. Adenylate Cyclase (EC 4.6.1.1), encoded by MQQ_RS09995 or MQQ_RS09995.
- ADPribose + H2O => AMP + 2 H+ + alpha-D-Ribose 5-phosphate in the cytosol. ADPribose Diphosphatase (EC 3.6.1.13), encoded by MQQ_RS12770.
- H2O + adenosine 3,5-bismonophosphate(4-) => AMP + phosphate in the cytosol. 3, 5-Bisphosphate Nucleotidase (EC 3.1.3.7, 3.1.3.97), no gene assigned.
- ATP + Cytidine => ADP + CMP + H+ in the cytosol. ATPcytidine 5-Phosphotransferase (EC 2.7.1.213, 2.7.1.48), encoded by MQQ_RS13315.
- Cytidine + GTP => CMP + GDP + H+ in the cytosol. cytidine kinase (GTP) (EC 2.7.1.213, 2.7.1.48), encoded by MQQ_RS13315.
- ATP + CMP <=> ADP + CDP in the cytosol. Cytidylate Kinase (CMP) (EC 2.7.4.14, 2.7.4.25), encoded by MQQ_RS12320.
- AMP + CTP <=> ADP + CDP in the cytosol. adenylate kinase (CTP), encoded by 1116222.3.2163_17.peg.
- ATP + CDP <=> ADP + CTP in the cytosol. Nucleoside-Diphosphate Kinase (ATP:CDP) (EC 2.7.4.6), encoded by MQQ_RS12280.
- CTP + Reduced thioredoxin => dCTP + H2O + Oxidized thioredoxin in the cytosol. ribonucleoside-triphosphate reductase (CTP) (EC 1.17.4.2), encoded by MQQ_RS18335.
- AMP + dCTP <=> ADP + dCDP in the cytosol. adenylate kinase (dCTP), encoded by 1116222.3.2163_17.peg.
- ATP + dCMP <=> ADP + dCDP in the cytosol. Cytidylate Kinase (dCMP) (EC 2.7.4.13, 2.7.4.14, 2.7.4.25), encoded by MQQ_RS12320.
- ATP + dCDP <=> ADP + dCTP in the cytosol. Nucleoside-Diphosphate Kinase (ATP:dCDP) (EC 2.7.4.6), encoded by MQQ_RS12280.
- CDP + Reduced thioredoxin => dCDP + H2O + Oxidized thioredoxin in the cytosol. Ribonucleoside-Diphosphate Reductase (CDP) (EC 1.17.4.1), encoded by MQQ_RS09000 and MQQ_RS09010 and MQQ_RS09005.
- ATP + Deoxyuridine => ADP + dUMP + H+ in the cytosol. Deoxyuridine Kinase (ATP:Deoxyuridine) (EC 2.7.1.145, 2.7.1.21), encoded by MQQ_RS15835.
- dUMP + 5,10-Methylenetetrahydrofolate => 7,8-Dihydrofolate + dTMP in the cytosol. Thymidylate Synthase (EC 2.1.1.45), encoded by 1116222.3.1318_20.peg or 1116222.3.2742_20.peg.
- ATP + dTMP => ADP + dTDP in the cytosol. DTMP Kinase (EC 2.7.4.12, 2.7.4.13, 2.7.4.9), encoded by MQQ_RS07700.
- AMP + dTTP <=> ADP + dTDP in the cytosol. adenylate kinase (dTTP), encoded by 1116222.3.2163_17.peg.
- ATP + dTDP <=> ADP + dTTP in the cytosol. Nucleoside-Diphosphate Kinase (ATP:dTDP) (EC 2.7.4.6), encoded by MQQ_RS12280.
- Deoxyuridine + phosphate <=> 2-Deoxy-D-ribose 1-phosphate + uracil in the cytosol. Deoxyuridine Phosphorylase (EC 2.4.2.1, 2.4.2.2, 2.4.2.3, 2.4.2.4), encoded by (MQQ_RS15935 or MQQ_RS06155) or MQQ_RS15920.
- H2O + Inosine => Hypoxanthine + D-ribose in the cytosol. Inosine hydrolase (EC 3.2.2.8), encoded by MQQ_RS06665.
- ATP + GDP <=> ADP + GTP in the cytosol. Nucleoside-Diphosphate Kinase (ATP:GDP) (EC 2.7.4.6), encoded by MQQ_RS12280.
- ATP + UDP <=> ADP + UTP in the cytosol. Nucleoside-Diphosphate Kinase (ATP:UDP) (EC 2.7.4.6), encoded by 1116222.3.1360_16.peg.
- ATP + Ammonium + UTP => ADP + CTP + 2 H+ + phosphate in the cytosol. CTP Synthase (NH3) (EC 6.3.4.2), encoded by MQQ_RS15875.
- Cytidine + UTP => CMP + H+ + UDP in the cytosol. UTPcytidine 5-phosphotransferase (EC 2.7.1.48), encoded by MQQ_RS13315.
- Reduced thioredoxin + UTP => dUTP + H2O + Oxidized thioredoxin in the cytosol. ribonucleoside-triphosphate reductase (UTP) (EC 1.17.4.2), encoded by MQQ_RS18335.
- AMP + dUTP <=> ADP + dUDP in the cytosol. adenylate kinase (dUTP), encoded by 1116222.3.2163_17.peg.
- ATP + dUDP <=> ADP + dUTP in the cytosol. Nucleoside-Diphosphate Kinase (ATP:dUDP) (EC 2.7.4.6), encoded by MQQ_RS12280.
- AMP + UTP <=> ADP + UDP in the cytosol. Uridine triphosphate:AMP phosphotransferase (EC 2.7.4.10), encoded by 1116222.3.2163_17.peg.
- AMP + H2O => Adenosine + phosphate in the cytosol. 5-Nucleotidase (AMP) (EC 3.1.3.5), encoded by MQQ_RS18940.
- Adenosine + phosphate <=> Adenine + alpha-D-Ribose 1-phosphate in the cytosol. Purine-Nucleoside Phosphorylase (Adenosine) (EC 2.4.2.1), encoded by MQQ_RS15935 or MQQ_RS06155.
- phosphate + xanthosine <=> alpha-D-Ribose 1-phosphate + Xanthine in the cytosol. Purine-Nucleoside Phosphorylase (Xanthosine) (EC 2.4.2.-, 2.4.2.1), encoded by MQQ_RS06155 or MQQ_RS15935.
- ADP + Reduced thioredoxin => dADP + H2O + Oxidized thioredoxin in the cytosol. Ribonucleoside-Diphosphate Reductase (ADP) (EC 1.17.4.1), encoded by MQQ_RS09005 and MQQ_RS09010 and MQQ_RS09000.
- AMP + dATP <=> ADP + dADP in the cytosol. adenylate kinase (dATP), encoded by 1116222.3.2163_17.peg.
- dATP + GMP <=> dADP + GDP in the cytosol. guanylate kinase (GMPdATP) (EC 2.7.4.8), encoded by MQQ_RS11015.
- ATP + dADP <=> ADP + dATP in the cytosol. Nucleoside-Diphosphate Kinase (ATP:dADP) (EC 2.7.4.6), encoded by MQQ_RS12280.
- ATP + dAMP(2-) <=> ADP + dADP in the cytosol. ATP:AMP Phosphotransferase Ec:2.7.4.11, encoded by MQQ_RS16370.
- GDP + Reduced thioredoxin => dGDP + H2O + Oxidized thioredoxin in the cytosol. Ribonucleoside-Diphosphate Reductase (GDP) (EC 1.17.4.1), encoded by MQQ_RS09005 and MQQ_RS09010 and MQQ_RS09000.
- AMP + dGTP <=> ADP + dGDP in the cytosol. adenylate kinase (dGTP), encoded by 1116222.3.2163_17.peg.
- ATP + dGMP <=> ADP + dGDP in the cytosol. Deoxyguanylate Kinase (dGMP:ATP) (EC 2.7.4.12, 2.7.4.13, 2.7.4.8), encoded by MQQ_RS11015.
- ATP + dGDP <=> ADP + dGTP in the cytosol. Nucleoside-Diphosphate Kinase (ATP:dGDP) (EC 2.7.4.6), encoded by MQQ_RS12280.
- Reduced thioredoxin + UDP => dUDP + H2O + Oxidized thioredoxin in the cytosol. Ribonucleoside-Diphosphate Reductase (UDP) (EC 1.17.4.1), encoded by MQQ_RS09005 and MQQ_RS09010 and MQQ_RS09000.
- ATP + Reduced thioredoxin => dATP + H2O + Oxidized thioredoxin in the cytosol. ribonucleoside-triphosphate reductase (ATP) (EC 1.17.4.2), encoded by MQQ_RS18335.
- GTP + Reduced thioredoxin => dGTP + H2O + Oxidized thioredoxin in the cytosol. ribonucleoside-triphosphate reductase (GTP) (EC 1.17.4.2), encoded by MQQ_RS18335.
- ATP + Thymidine => ADP + dTMP + H+ in the cytosol. Thymidine Kinase (ATP:Thymidine) (EC 2.7.1.145, 2.7.1.21), encoded by MQQ_RS15835.
- ATP + UMP => ADP + UDP in the cytosol. uridylate kinase (UMP) (EC 2.7.4.22), no gene assigned.
- L-aspartate + GTP + IMP => N6-(1,2-Dicarboxyethyl)-AMP + GDP + 2 H+ + phosphate in the cytosol. Adenylosuccinate Synthase (EC 6.3.4.4), encoded by 1116222.3.2668.peg.
- Cytidine + ITP(3-) => CMP + H+ + IDP(3-) in the cytosol. ITPcytidine 5-phosphotransferase (EC 2.7.4.14), encoded by MQQ_RS12320.
- ATP + IDP(3-) <=> ADP + ITP(3-) in the cytosol. Nucleoside-Diphosphate Kinase (ATP:IDP) (EC 2.7.4.6), encoded by MQQ_RS12280.
- ATP + 2-deoxyadenosine => ADP + dAMP(2-) + H+ in the cytosol. Deoxyadenosine Kinase (EC 2.7.1.145, 2.7.1.74, 2.7.1.76), encoded by (MQQ_RS08135 or MQQ_RS08140) and (MQQ_RS08135 or MQQ_RS08140).
- dAMP(2-) + H2O => 2-deoxyadenosine + phosphate in the cytosol. 5-Nucleotidase (dAMP) (EC 3.1.3.5, 3.1.3.89), encoded by MQQ_RS18940.
- ATP + GMP <=> ADP + GDP in the cytosol. Guanylate Kinase (GMP:ATP) (EC 2.7.4.8), encoded by MQQ_RS11015.
- GMP + 2 H+ + NADPH => IMP + NADP+ + Ammonium in the cytosol. GMP Reductase (EC 1.7.1.7), encoded by 1116222.3.1229.peg.
- H2O + IMP + NAD+ => H+ + NADH + Xanthosine 5-phosphate in the cytosol. IMP Dehydrogenase (EC 1.1.1.205), encoded by 1116222.3.371_21.peg.
- ATP + L-glutamine + H2O + Xanthosine 5-phosphate => AMP + L-glutamate + GMP + 2 H+ + Diphosphate in the cytosol. GMP Synthase (EC 6.3.5.2), encoded by 1116222.3.370_17.peg.
- GMP + H2O => Guanosine + phosphate in the cytosol. 5-Nucleotidase (GMP) (EC 3.1.3.5), encoded by MQQ_RS18940.
- Guanosine + H2O => Guanine + D-ribose in the cytosol. Guanosine ribohydrolase (EC 3.2.2.1), encoded by MQQ_RS06665.
- H2O + Xanthosine 5-phosphate => phosphate + xanthosine in the cytosol. 5-Nucleotidase (XMP) (EC 3.1.3.5), encoded by MQQ_RS18940.
- H2O + xanthosine => D-ribose + Xanthine in the cytosol. Xanthosine hydrolase (EC 3.2.2.8), encoded by MQQ_RS06665.
- dGMP + H2O => Deoxyguanosine + phosphate in the cytosol. 5-Nucleotidase (dGMP) (EC 3.1.3.5, 3.1.3.89), encoded by MQQ_RS18940.
- ATP + Deoxyguanosine => ADP + dGMP + H+ in the cytosol. ATP:Deoxyguanosine 5-Phosphotransferase (EC 2.7.1.113), encoded by (MQQ_RS08140 or MQQ_RS08135) and (MQQ_RS08135 or MQQ_RS08140).

Subsystem: Nucleotide interconversion